Steroid metabolism in Escherichia coli 9 1649
Subsystem of AGORA2 Escherichia coli 9 1649, a genome-scale metabolic model of Escherichia coli 9 1649, version 2.01. It holds 4 reactions and 6 genes.

- 25(S)-trihydroxycoprostanoyl-CoA + NAD+ <=> 3a,7a-Dihydroxy-5b-24-oxocholestanoyl-CoA + H+ + NADH in the cytosol. 3alpha,7alpha,24-trihydroxy-5beta-cholestanoyl-CoA oxidoreductase (NAD), encoded by EC91649_RS19185 or EC91649_RS01265.
- 11-deoxycorticosterone <=> 20-Hydroxy-3-oxopregn-4-en-21-al in the cytosol. 11-Deoxycorticosterone ketol-isomerase, encoded by WP_000724161.1 or EC91649_RS21195.
- 20-hydroxycholesterol + H+ + NADPH + O2 => 17Alpha,20Alpha-Dihydroxycholesterol + H2O + NADP+ in the cytosol. 20Alpha-Hydroxycholesterol, Hydrogen-Donor:Oxygen Oxidoreductase (17-Alpha-Hydroxylating) (EC 1.14.99.9), encoded by WP_001370726.1.
- 3beta-hydroxyandrost-5-en-17-one 3-sulfate(1-) + H2O => 3beta-hydroxyandrost-5-en-17-one + H+ + sulfate in the cytosol. Steryl-Sulfatase (EC 3.1.6.2), encoded by EC91649_RS00315.